One subsystem of KBase model GCF_000706685.1, a genome-scale metabolic model of Staphylococcus xylosus: 3 reactions and 7 genes.
The model file names no subsystems; reactions are grouped by the subsystem or pathway that their identifiers have in BiGG, VMH, KEGG or MetaCyc, so a group may be only a fragment of its pathway.

1. Butanoyl-CoA:acetate CoA-transferase, EC 2.8.3.8
   Acetate + Butyryl-CoA ⇌ Acetyl-CoA + Butyrate  (cytosol)
   Genes: BE24_RS12240

2. ATP:butanoate 1-phosphotransferase, EC 2.7.2.7
   ATP + Butyrate ⇌ ADP + Butanoylphosphate  (cytosol)
   Genes: BE24_RS04745

3. Acetoacetate:CoA ligase (AMP-forming), EC 6.2.1.16
   ATP + CoA + Acetoacetate → PPi + AMP + H+ + Acetoacetyl-CoA  (cytosol)
   Genes: BE24_RS12595 and BE24_RS00620 and BE24_RS12245 and BE24_RS10400 and BE24_RS13530

Genes: BE24_RS12240, BE24_RS12595, BE24_RS00620, BE24_RS12245, BE24_RS10400, BE24_RS13530, BE24_RS04745

Subsystem: Butanoate metabolism